One subsystem of NP_bin_11_pep (JianfengLiu1/Biohydrogen_GEMs_iMeta), a genome-scale metabolic model of an organism or community that the file does not name: 52 reactions and 9 genes.
The model file names no subsystems; reactions are grouped by the subsystem or pathway that their identifiers have in BiGG, VMH, KEGG or MetaCyc, so a group may be only a fragment of its pathway.

- 4-(cytidine 5'-diphospho)-2-C-methyl-D-erythritol + ATP => 2-phospho-4-(cytidine 5'-diphospho)-2-C-methyl-D-erythritol + ADP + H+ in the cytosol. 4-(cytidine 5'-diphospho)-2-C-methyl-D-erythritol kinase (EC 2.7.1.148), encoded by NP_bin_11_GM000558. Rhea 18437, 18438; KEGG R05634; MetaNetX MNXR96558.
- 2-phospho-4-(cytidine 5'-diphospho)-2-C-methyl-D-erythritol => 2-C-methyl-D-erythritol 2,4-cyclodiphosphate + CMP in the cytosol. 2-C-methyl-D-erythritol 2,4-cyclodiphosphate synthase (EC 4.6.1.12), no gene assigned. Rhea 23864, 23865; KEGG R05637; MetaNetX MNXR101424.
- 2-C-methyl-D-erythritol 2,4-cyclodiphosphate + NADH => 1-hydroxy-2-methyl-2-(E)-butenyl 4-diphosphate + H2O + NAD+ in the cytosol. 2C-methyl-D-erythritol 2,4 cyclodiphosphate dehydratase, encoded by NP_bin_11_GM000536. MetaNetX MNXR101448.
- 1-hydroxy-2-methyl-2-(E)-butenyl 4-diphosphate + H+ + NADH => Dimethylallyl diphosphate + H2O + NAD+ in the cytosol. 1-hydroxy-2-methyl-2-(E)-butenyl 4-diphosphate reductase (dmpp) (EC 1.17.1.2), no gene assigned. MetaNetX MNXR97524.
- Dimethylallyl diphosphate + Isopentenyl diphosphate => Geranyl diphosphate + Diphosphate in the cytosol. Dimethylallyltranstransferase (EC 2.5.1.1), no gene assigned. Rhea 22408, 22409; KEGG R01658; MetaNetX MNXR97512.
- Geranyl diphosphate + Isopentenyl diphosphate => Farnesyl diphosphate + Diphosphate in the cytosol. Geranyltranstransferase (EC 2.5.1.10), no gene assigned. Rhea 19361, 19362; KEGG R02003; MetaNetX MNXR99634.
- Farnesyl diphosphate + 5 Isopentenyl diphosphate => All-trans-Octaprenyl diphosphate + 5 Diphosphate in the cytosol. Octaprenyl pyrophosphate synthase (EC 2.5.1.90), no gene assigned. Rhea 27798, 27799; KEGG R09248; MetaNetX MNXR102153.
- 1,4-Dihydroxy-2-naphthoate + All-trans-Octaprenyl diphosphate => 2-Demethylmenaquinone 8 + CO2 + H+ + Diphosphate in the cytosol. 1,4-dihydroxy-2-naphthoate octaprenyltransferase, no gene assigned. MetaNetX MNXR97406.
- Farnesyl diphosphate + 8 Isopentenyl diphosphate => 8 Diphosphate + Undecaprenyl diphosphate in the cytosol. Undecaprenyl diphosphate synthase (EC 2.5.1, 2.5.1.31, 2.5.1.), no gene assigned.
- 1-hydroxy-2-methyl-2-(E)-butenyl 4-diphosphate + H+ + NADH => H2O + Isopentenyl diphosphate + NAD+ in the cytosol. 1-hydroxy-2-methyl-2-(E)-butenyl 4-diphosphate reductase (ipdp) (EC 1.17.1.2), no gene assigned. MetaNetX MNXR100874.
- ATP + GDP => AMP + H+ + Guanosine 3',5'-bis(diphosphate) in the cytosol. GDP diphosphokinase (EC 2.7.6.5), encoded by NP_bin_11_GM000441. Rhea 28098, 28099; MetaNetX MNXR100088.
- H2O + Guanosine 3',5'-bis(diphosphate) => GDP + Diphosphate in the cytosol. Guanosine-3',5'-bis(diphosphate) 3'-diphosphatase (EC 3.1.7.2), encoded by NP_bin_11_GM000441. Rhea 14253, 14254; KEGG R00336; MetaNetX MNXR103109.
- ATP + GTP => AMP + Guanosine 3'-diphosphate 5'-triphosphate + H+ in the cytosol. GTP diphosphokinase (EC 2.7.6.5), encoded by NP_bin_11_GM000441. Rhea 22088, 22089; KEGG R00429; MetaNetX MNXR100457.
- Guanosine 3'-diphosphate 5'-triphosphate + H2O => GTP + Diphosphate in the cytosol. Guanosine 3'-diphosphate 5'-triphosphate 3'-diphosphatase (EC 3.1.7.2), no gene assigned. Rhea 33055, 33056; MetaNetX MNXR100094.
- ATP + L-Threonine => ADP + H+ + L-Threonine O-3-phosphate in the cytosol. L threonine kinase (EC 2.7.1.177), encoded by NP_bin_11_GM000606. Rhea 33707, 33708; KEGG R06531; MetaNetX MNXR101251.
- ATP + Deamino-NAD+ + Ammonium => AMP + H+ + NAD+ + Diphosphate in the cytosol. NAD synthase (nh3) (EC 6.3.1.5, 6.3.5.1), encoded by NP_bin_11_GM000350 or NP_bin_11_GM000449. Rhea 21188, 21189; KEGG R00189; MetaNetX MNXR101897.
- H2O + NMN => Ammonium + Nicotinate D-ribonucleotide in the cytosol. Nicotinamide-nucleotide amidase (EC 3.5.1.42), no gene assigned. Rhea 12400, 12401; KEGG R02322; MetaNetX MNXR101969.
- O-Succinylbenzoyl-CoA => CoA + 1,4-Dihydroxy-2-naphthoate in the cytosol. Naphthoate synthase (EC 4.1.3.36), no gene assigned. Rhea 15525, 15526; KEGG R04150; MetaNetX MNXR102012.
- ATP + Pyridoxine => ADP + H+ + Pyridoxine 5'-phosphate in the cytosol. Pyridoxine kinase (EC 2.7.1.35), encoded by NP_bin_11_GM000204. Rhea 25108, 25109; KEGG R01909; MetaNetX MNXR103362.
- NAD+ + Pyridoxine 5'-phosphate => H+ + NADH + Pyridoxal 5'-phosphate in the cytosol. Pyridoxine 5'-phosphate oxidase (anaerboic, no gene assigned. MetaNetX MNXR102437.
- 4-amino-4-deoxychorismate => 4-Aminobenzoate + H+ + Pyruvate in the cytosol. 4-aminobenzoate synthase (EC 4.1.3.38), no gene assigned. Rhea http://identifiers.org/rhea/16201,http://identifiers.org/rhea/16202,http://identifiers.org/rhea/16203,http://identifiers.org/rhea/16204.
- Glyceraldehyde 3-phosphate + H+ + Pyruvate => CO2 + 1-deoxy-D-xylulose 5-phosphate in the cytosol. 1-deoxy-D-xylulose 5-phosphate synthase (EC 2.2.1.7), encoded by NP_bin_11_GM000032. Rhea 12605, 12606; KEGG R05636; MetaNetX MNXR97831.
- 1-deoxy-D-xylulose 5-phosphate + H+ + NADPH => 2-C-methyl-D-erythritol 4-phosphate + NADP+ in the cytosol. 1-deoxy-D-xylulose reductoisomerase (EC 1.1.1.267), no gene assigned. Rhea 13717, 13718; KEGG R05688; MetaNetX MNXR97830.
- 5-amino-1-(5-phospho-D-ribosyl)imidazole + H2O + NAD+ => 4-Amino-2-methyl-5-phosphomethylpyrimidine + 2 Formate + 3 H+ + NADH in the cytosol. 4-amino-2-methyl-5-phosphomethylpyrimidine synthetase, no gene assigned.
- 4-Amino-2-methyl-5-phosphomethylpyrimidine + ATP => 2-Methyl-4-amino-5-hydroxymethylpyrimidine diphosphate + ADP in the cytosol. Phosphomethylpyrimidine kinase (EC 2.7.4.7), no gene assigned.
- 2-Methyl-4-amino-5-hydroxymethylpyrimidine diphosphate + 4-Methyl-5-(2-phosphoethyl)-thiazole + H+ <=> Diphosphate + Thiamin monophosphate in the cytosol. Thiamine-phosphate diphosphorylase (EC 2.5.1.3), no gene assigned.
- ATP + Thiamin monophosphate => ADP + Thiamine diphosphate in the cytosol. Thiamine-phosphate kinase (EC 2.7.4.16), no gene assigned. Rhea http://identifiers.org/rhea/15913,http://identifiers.org/rhea/15914,http://identifiers.org/rhea/15915,http://identifiers.org/rhea/15916.
- Ubiquinone-8 + L-Aspartate => Iminoaspartate + Ubiquinol-8 + H+ in the cytosol. L-aspartate oxidase, no gene assigned. Rhea http://identifiers.org/rhea/28683,http://identifiers.org/rhea/28684,http://identifiers.org/rhea/28685,http://identifiers.org/rhea/28686.
- Dihydroxyacetone phosphate + Iminoaspartate => Quinolinate + 2 H2O + H+ + Phosphate in the cytosol. Quinolinate synthase (EC 2.5.1.72), no gene assigned. Rhea http://identifiers.org/rhea/25888,http://identifiers.org/rhea/25889,http://identifiers.org/rhea/25890,http://identifiers.org/rhea/25891.
- 2 H+ + 5-Phospho-alpha-D-ribose 1-diphosphate + Quinolinate => CO2 + Nicotinate D-ribonucleotide + Diphosphate in the cytosol. Nicotinate-nucleotide diphosphorylase (carboxylating) (EC 2.4.2.19), no gene assigned. Rhea http://identifiers.org/rhea/12733,http://identifiers.org/rhea/12734,http://identifiers.org/rhea/12735,http://identifiers.org/rhea/12736.
- Dihydropteroate + ATP + L-Glutamate => ADP + 7,8-Dihydrofolate + H+ + Phosphate in the cytosol. Dihydrofolate synthase (EC 6.3.2.12, 6.3.2.17), no gene assigned. Rhea http://identifiers.org/rhea/23584,http://identifiers.org/rhea/23585,http://identifiers.org/rhea/23586,http://identifiers.org/rhea/23587.
- 3-Methyl-2-oxobutanoate + H2O + 5,10-Methylenetetrahydrofolate => 2-Dehydropantoate + 5,6,7,8-Tetrahydrofolate in the cytosol. 3-methyl-2-oxobutanoate hydroxymethyltransferase (EC 2.1.2.11), no gene assigned. Rhea http://identifiers.org/rhea/11824,http://identifiers.org/rhea/11825,http://identifiers.org/rhea/11826,http://identifiers.org/rhea/11827.
- 2-Dehydropantoate + H+ + NADPH => (R)-Pantoate + NADP+ in the cytosol. 2-dehydropantoate 2-reductase (EC 1.1.1.169), no gene assigned. Rhea http://identifiers.org/rhea/16233,http://identifiers.org/rhea/16234,http://identifiers.org/rhea/16235,http://identifiers.org/rhea/16236.
- (R)-Pantothenate + ATP => D-4'-Phosphopantothenate + ADP + H+ in the cytosol. Pantothenate kinase (EC 2.7.1.33), no gene assigned. Rhea http://identifiers.org/rhea/16373,http://identifiers.org/rhea/16374,http://identifiers.org/rhea/16375,http://identifiers.org/rhea/16376.
- N-((R)-4-Phosphopantothenoyl)-L-cysteine + H+ => Pantetheine 4'-phosphate + CO2 in the cytosol. Phosphopantothenoylcysteine decarboxylase (EC 4.1.1.36), no gene assigned. Rhea http://identifiers.org/rhea/16793,http://identifiers.org/rhea/16794,http://identifiers.org/rhea/16795,http://identifiers.org/rhea/16796.
- ATP + H+ + Pantetheine 4'-phosphate => Dephospho-CoA + Diphosphate in the cytosol. Pantetheine-phosphate adenylyltransferase (EC 2.7.7.3), no gene assigned. Rhea http://identifiers.org/rhea/19801,http://identifiers.org/rhea/19802,http://identifiers.org/rhea/19803,http://identifiers.org/rhea/19804.
- Dephospho-CoA + ATP => ADP + CoA + H+ in the cytosol. Dephospho-CoA kinase (EC 2.7.1.24), no gene assigned. Rhea http://identifiers.org/rhea/18245,http://identifiers.org/rhea/18246,http://identifiers.org/rhea/18247,http://identifiers.org/rhea/18248.
- L-Aspartate + H+ => Beta-Alanine + CO2 in the cytosol. Aspartate 1-decarboxylase (EC 4.1.1.11, 4.1.1.15), no gene assigned. Rhea http://identifiers.org/rhea/19497,http://identifiers.org/rhea/19498,http://identifiers.org/rhea/19499,http://identifiers.org/rhea/19500.
- Chorismate => 4-Hydroxybenzoate + Pyruvate in the cytosol. Chorismate pyruvate lyase (EC 4.1.3.40), no gene assigned.
- D-Ribulose 5-phosphate => 3,4-dihydroxy-2-butanone 4-phosphate + Formate in the cytosol. 3,4-Dihydroxy-2-butanone-4-phosphate synthase (EC 4.1.99.12), no gene assigned.
- 4-(1-D-Ribitylamino)-5-aminouracil + 3,4-dihydroxy-2-butanone 4-phosphate => 6,7-Dimethyl-8-(1-D-ribityl)lumazine + 2 H2O + Phosphate in the cytosol. Riboflavin synthase (EC 2.5.1.78, 2.5.1.9), no gene assigned.
- 2 6,7-Dimethyl-8-(1-D-ribityl)lumazine => 4-(1-D-Ribitylamino)-5-aminouracil + Riboflavin C17H20N4O6 in the cytosol. Riboflavin synthase (EC 2.5.1.9), no gene assigned.
- ATP + Riboflavin C17H20N4O6 => ADP + FMN C17H19N4O9P + H+ in the cytosol. Riboflavin kinase (EC 2.7.1.26), encoded by NP_bin_11_GM000227. Rhea 14357, 14358; KEGG R00549; MetaNetX MNXR103429.
- ATP + FMN C17H19N4O9P + H+ => FAD + Diphosphate in the cytosol. FMN adenylyltransferase (EC 2.7.7.2), no gene assigned.
- GTP + 3 H2O => 2,5-Diamino-6-(ribosylamino)-4-(3H)-pyrimidinone 5'-phosphate + Formate + 2 H+ + Diphosphate in the cytosol. GTP cyclohydrolase II (25drapp) (EC 3.5.4.25), no gene assigned.
- 2,5-Diamino-6-(ribosylamino)-4-(3H)-pyrimidinone 5'-phosphate + H2O + H+ => 5-Amino-6-(5'-phosphoribosylamino)uracil + Ammonium in the cytosol. Diaminohydroxyphosphoribosylaminopryrimidine deaminase (25drapp) (EC 3.5.4.26), no gene assigned.
- 5-Amino-6-(5'-phosphoribosylamino)uracil + H+ + NADPH => 5-Amino-6-(5'-phosphoribitylamino)uracil + NADP+ in the cytosol. 5-amino-6-(5-phosphoribosylamino)uracil reductase (EC 1.1.1.193), no gene assigned.
- 5-Amino-6-(5'-phosphoribitylamino)uracil + H2O => 4-(1-D-Ribitylamino)-5-aminouracil + Phosphate in the cytosol. Pyrimidine phosphatase (EC 3.1.3.-, 3.1.3.104), no gene assigned.
- Chorismate <=> Isochorismate in the cytosol. Isochorismate synthase (EC 5.4.4.2), no gene assigned.
- 2-Succinyl-6-hydroxy-2,4-cyclohexadiene-1-carboxylate => H2O + O-Succinylbenzoate in the cytosol. O-succinylbenzoate-CoA synthase (EC 4.2.1.113), no gene assigned.
- 2 [4Fe-4S] iron-sulfur cluster + Hydrogen peroxide + 2 H+ => 2 [3Fe-4S] damaged iron-sulfur cluster + 2 Iron (Fe3+) + 2 H2O in the cytosol. Iron-sulfur cluster damage (peroxide, spontaneous), spontaneous (no gene). MetaNetX MNXR99585.
- [3Fe-4S] damaged iron-sulfur cluster + Fe2+ => [4Fe-4S] iron-sulfur cluster in the cytosol. Iron-sulfur cluster repair, no gene assigned. MetaNetX MNXR99587.

Genes: NP_bin_11_GM000558, NP_bin_11_GM000032, NP_bin_11_GM000441, NP_bin_11_GM000606, NP_bin_11_GM000536, NP_bin_11_GM000350, NP_bin_11_GM000449, NP_bin_11_GM000204, NP_bin_11_GM000227

Subsystem: Cofactor and Prosthetic Group Biosynthesis